Metabolic pathways - Paenisporosarcina cavernae (part 3 of 3)
KEGG pathway paek01100
Organism: Paenisporosarcina cavernae (Prokaryotes > Bacteria > Bacilli > Paenisporosarcina)
Projected from a reference pathway through KEGG orthologs, so not all of it need apply to this organism.
Only part of this genome's gene assignments is listed here.

[Further reactions]
D-Glucose 1-phosphate <=> D-Glucose 6-phosphate (R08639, EC 5.4.2.2). Catalysed by phosphoglucomutase: D3873_10090.
UDP-N-acetyl-alpha-D-glucosamine <=> UDP-N-acetyl-D-mannosamine (R00420, EC 5.1.3.14). Catalysed by UDP-N-acetylglucosamine 2-epimerase (non-hydrolysing): D3873_02675.
Hexadecanoic acid <=> Palmitoyl-CoA. ATP + Hexadecanoic acid + CoA <=> AMP + Palmitoyl-CoA + Diphosphate (R01280, EC 6.2.1.3). Catalysed by long-chain-fatty-acid---CoA ligase: D3873_07780, D3873_09825, D3873_10665.
2-Oxoadipate <=> Glutaryl-CoA. 2-Oxoadipate + CoA + NAD+ <=> Glutaryl-CoA + CO2 + NADH + H+ (R01933, EC 1.2.1.-). Catalysed by dihydrolipoyl dehydrogenase: lpdA; 2-oxoglutarate dehydrogenase E2 component (dihydrolipoamide succinyltransferase): odhB.
Malonyl-[acyl-carrier protein] + Hexadecanoyl-[acp] <=> 3-Oxostearoyl-[acp]. Hexadecanoyl-[acp] + Malonyl-[acyl-carrier protein] <=> 3-Oxostearoyl-[acp] + Acyl-carrier protein + CO2 (R07762, EC 2.3.1.179). Catalysed by 3-oxoacyl-[acyl-carrier-protein] synthase II: fabF.
3-Oxostearoyl-[acp] <=> (3R)-3-Hydroxyoctadecanoyl-[acyl-carrier protein]. 3-Oxostearoyl-[acp] + NADPH + H+ <=> (3R)-3-Hydroxyoctadecanoyl-[acyl-carrier protein] + NADP+ (R07763, EC 1.1.1.100). Catalysed by 3-oxoacyl-[acyl-carrier protein] reductase: fabG, D3873_05175, D3873_12100, D3873_12820.
(3R)-3-Hydroxyoctadecanoyl-[acyl-carrier protein] <=> (2E)-Octadecenoyl-[acp]. (3R)-3-Hydroxyoctadecanoyl-[acyl-carrier protein] <=> (2E)-Octadecenoyl-[acp] + H2O (R07764, EC 2.3.1.-, 4.2.1.-). Catalysed by 3-hydroxyacyl-[acyl-carrier-protein] dehydratase: fabZ.
(2E)-Octadecenoyl-[acp] <=> Octadecanoyl-[acyl-carrier protein]. (2E)-Octadecenoyl-[acp] + NADH + H+ <=> Octadecanoyl-[acyl-carrier protein] + NAD+ (R07765, EC 1.3.1.9). Catalysed by enoyl-[acyl-carrier protein] reductase I: fabI.
Octanoic acid <=> [Lipoyl-carrier protein E2]-N6-octanoyl-L-lysine. ATP + Octanoic acid + Lipoyl-carrier protein E2 <=> [Lipoyl-carrier protein E2]-N6-octanoyl-L-lysine + AMP + Diphosphate (R12429, EC 6.3.1.20). Catalysed by lipoate---protein ligase: D3873_09850.
Acetoacetyl-CoA <=> Acetoacetate. Succinyl-CoA + Acetoacetate <=> Succinate + Acetoacetyl-CoA (R00410, EC 2.8.3.5). Catalysed by 3-oxoacid CoA-transferase subunit A: D3873_08325; 3-oxoacid CoA-transferase subunit B: D3873_08320.
Acetoacetyl-CoA <=> (S)-3-Hydroxybutanoyl-CoA. (S)-3-Hydroxybutanoyl-CoA + NADP+ <=> Acetoacetyl-CoA + NADPH + H+ (R01976, EC 1.1.1.157). Catalysed by 3-hydroxybutyryl-CoA dehydrogenase: D3873_02530.
Propanoyl-CoA <=> Propanoyl phosphate. Propanoyl-CoA + Orthophosphate <=> Propanoyl phosphate + CoA (R00921, EC 2.3.1.8). Catalysed by phosphate acetyltransferase: pta.
L-Glutamate <=> L-Glutamine. L-Glutamine + H2O <=> L-Glutamate + Ammonia (R00256, EC 3.5.1.2, 6.3.5.5). Catalysed by glutaminase: glsA (D3873_01410); carbamoyl-phosphate synthase small subunit: D3873_04545; phosphoribosylformylglycinamidine synthase subunit PurQ / glutaminase: purQ.
L-Glutamate <=> D-Glutamate (R00260, EC 5.1.1.3). Catalysed by glutamate racemase: racE (D3873_07700).
L-Glutamate <=> (S)-1-Pyrroline-5-carboxylate. (S)-1-Pyrroline-5-carboxylate + NAD+ + 2 H2O <=> L-Glutamate + NADH + H+ (R00707, EC 1.2.1.88). Catalysed by 1-pyrroline-5-carboxylate dehydrogenase: pruA.
(4R)-4-Hydroxy-2-oxoglutarate <=> L-erythro-4-Hydroxyglutamate. L-erythro-4-Hydroxyglutamate + 2-Oxoglutarate <=> (4R)-4-Hydroxy-2-oxoglutarate + L-Glutamate (R05052, EC 2.6.1.1). Catalysed by aspartate aminotransferase: D3873_05775.
L-erythro-4-Hydroxyglutamate <=> L-1-Pyrroline-3-hydroxy-5-carboxylate. L-1-Pyrroline-3-hydroxy-5-carboxylate + NAD+ + 2 H2O <=> L-erythro-4-Hydroxyglutamate + NADH + H+ (R04444, EC 1.2.1.88). Catalysed by 1-pyrroline-5-carboxylate dehydrogenase: pruA.
L-erythro-4-Hydroxyglutamate <=> L-1-Pyrroline-3-hydroxy-5-carboxylate. L-1-Pyrroline-3-hydroxy-5-carboxylate + NADP+ + 2 H2O <=> L-erythro-4-Hydroxyglutamate + NADPH + H+ (R04445, EC 1.2.1.88). Catalysed by 1-pyrroline-5-carboxylate dehydrogenase: pruA.
L-erythro-4-Hydroxyglutamate <=> L-4-Hydroxyglutamate semialdehyde. L-erythro-4-Hydroxyglutamate + NADH + H+ <=> L-4-Hydroxyglutamate semialdehyde + NAD+ + H2O (R05051, EC 1.2.1.88). Catalysed by 1-pyrroline-5-carboxylate dehydrogenase: pruA.
(4R)-4-Hydroxy-2-oxoglutarate <=> L-erythro-4-Hydroxyglutamate. D-Aspartate + (4R)-4-Hydroxy-2-oxoglutarate <=> Oxaloacetate + L-erythro-4-Hydroxyglutamate (R05053, EC 2.6.1.21). Catalysed by D-alanine transaminase: dat (D3873_08260).
Pyridoxine <=> Pyridoxine phosphate. ATP + Pyridoxine <=> ADP + Pyridoxine phosphate (R01909, EC 2.7.1.35). Catalysed by pyridoxine kinase: D3873_02370.
Acetate <=> Acetyl adenylate. ATP + Acetate <=> Diphosphate + Acetyl adenylate (R00316, EC 6.2.1.1). Catalysed by acetyl-CoA synthetase: D3873_08070, acsA.
Acetyl adenylate <=> Acetyl-CoA. Acetyl adenylate + CoA <=> AMP + Acetyl-CoA (R00236, EC 6.2.1.1). Catalysed by acetyl-CoA synthetase: D3873_08070, acsA.
Acetaldehyde <=> Acetate. Acetaldehyde + NAD+ + H2O <=> Acetate + NADH + H+ (R00710, EC 1.2.1.3). Catalysed by aldehyde dehydrogenase (NAD+): D3873_09685.
Pyruvate <=> Acetyl-CoA. Pyruvate + CoA + NAD+ <=> Acetyl-CoA + CO2 + NADH + H+ (R00209, EC 1.2.1.104). Catalysed by pyruvate dehydrogenase E1 component subunit alpha: pdhA (D3873_04130); pyruvate dehydrogenase E1 component subunit beta: D3873_04135; dihydrolipoyl dehydrogenase: lpdA.
L-Cysteate <=> 3-Sulfopyruvate. L-Cysteate + 2-Oxoglutarate <=> 3-Sulfopyruvate + L-Glutamate (R02433, EC 2.6.1.1). Catalysed by aspartate aminotransferase: D3873_05775.
Pyruvate <=> D-Alanine. D-Alanine + 2-Oxoglutarate <=> Pyruvate + D-Glutamate (R01148, EC 2.6.1.21). Catalysed by D-alanine transaminase: dat.
D-Alanine <=> D-Alanyl-D-alanine. ATP + 2 D-Alanine <=> ADP + Orthophosphate + D-Alanyl-D-alanine (R01150, EC 6.3.2.4). Catalysed by D-alanine-D-alanine ligase: D3873_11210.
Pyruvate <=> D-Alanine. D-Amino acid + Pyruvate <=> 2-Oxo acid + D-Alanine (R01344, EC 2.6.1.21). Catalysed by D-alanine transaminase: dat.
3-Sulfinylpyruvate <=> 3-Sulfino-L-alanine. 3-Sulfino-L-alanine + 2-Oxoglutarate <=> 3-Sulfinylpyruvate + L-Glutamate (R02619, EC 2.6.1.1). Catalysed by aspartate aminotransferase: D3873_05775.
Mercaptopyruvate <=> L-Cysteine. L-Cysteine + 2-Oxoglutarate <=> Mercaptopyruvate + Glutamate (R00896, EC 2.6.1.1). Catalysed by aspartate aminotransferase: D3873_05775.
Phosphoenolpyruvate <=> Pyruvate. Nucleoside triphosphate + Pyruvate <=> NDP + Phosphoenolpyruvate (R02320, EC 2.7.1.40). Catalysed by pyruvate kinase: pyk.
2-Oxoglutarate <=> Succinyl-CoA. 2-Oxoglutarate + CoA + NAD+ <=> Succinyl-CoA + CO2 + NADH + H+ (R08549, EC 1.2.1.105). Catalysed by dihydrolipoyl dehydrogenase: lpdA; 2-oxoglutarate dehydrogenase E2 component (dihydrolipoamide succinyltransferase): odhB.
D-Glutamate <=> D-Glutamine. D-Glutamine + H2O <=> D-Glutamate + Ammonia (R01579, EC 3.5.1.2). Catalysed by glutaminase: glsA; phosphoribosylformylglycinamidine synthase subunit PurQ / glutaminase: purQ.
trans,trans-Farnesyl diphosphate <=> Squalene. 2 trans,trans-Farnesyl diphosphate + NADPH + H+ <=> Squalene + 2 Diphosphate + NADP+ (R06223, EC 2.5.1.21). Catalysed by farnesyl-diphosphate farnesyltransferase: D3873_01540.
2-Methylpropanoyl-CoA <=> 2-Methylprop-2-enoyl-CoA. 2-Methylpropanoyl-CoA + Acceptor <=> 2-Methylprop-2-enoyl-CoA + Reduced acceptor (R02661, EC 1.3.8.1, 1.3.8.7). Catalysed by butyryl-CoA dehydrogenase: D3873_02540; acyl-CoA dehydrogenase: D3873_01805.
(S)-Methylmalonate semialdehyde <=> Methylmalonate. (S)-Methylmalonate semialdehyde + NAD+ + H2O <=> Methylmalonate + NADH + H+ (R03869, EC 1.2.1.3). Catalysed by aldehyde dehydrogenase (NAD+): D3873_09685.
D-Phenylalanine <=> Phenylpyruvate. D-Phenylalanine + 2-Oxoglutarate <=> Phenylpyruvate + D-Glutamate (R01582, EC 2.6.1.21). Catalysed by D-alanine transaminase: dat.
L-Phenylalanine <=> 2-Phenylacetamide. L-Phenylalanine + Oxygen <=> 2-Phenylacetamide + CO2 (R00698, EC 1.11.1.21). Catalysed by catalase-peroxidase: katG (D3873_00715).
4-Coumaryl alcohol <=> p-Hydroxyphenyl lignin (R04007, EC 1.11.1.21). Catalysed by catalase-peroxidase: katG.
Coniferyl alcohol <=> Guaiacyl lignin (R02596, EC 1.11.1.21). Catalysed by catalase-peroxidase: katG.
Sinapyl alcohol <=> Syringyl lignin (R03919, EC 1.11.1.21). Catalysed by catalase-peroxidase: katG.
Itaconate <=> Itaconyl-CoA. ATP + Itaconate + CoA <=> ADP + Orthophosphate + Itaconyl-CoA (R02404, EC 6.2.1.5). Catalysed by succinyl-CoA synthetase alpha subunit: sucD; succinyl-CoA synthetase beta subunit: D3873_04775.
Glycerone phosphate <=> Methylglyoxal. Glycerone phosphate <=> Methylglyoxal + Orthophosphate (R01016, EC 4.2.3.3). Catalysed by methylglyoxal synthase: mgsA (D3873_05725).
GTP <=> Guanosine 3'-diphosphate 5'-triphosphate. ATP + GTP <=> AMP + Guanosine 3'-diphosphate 5'-triphosphate (R00429, EC 2.7.6.5). Catalysed by GTP pyrophosphokinase: D3873_03730.
GDP <=> GTP. GTP + Pyruvate <=> GDP + Phosphoenolpyruvate (R00430, EC 2.7.1.40). Catalysed by pyruvate kinase: pyk.
Guanine <=> GMP. GMP + Diphosphate <=> Guanine + 5-Phospho-alpha-D-ribose 1-diphosphate (R01229, EC 2.4.2.8). Catalysed by hypoxanthine phosphoribosyltransferase: hpt (D3873_13015).
Xanthine <=> Xanthosine 5'-phosphate. Xanthosine 5'-phosphate + Diphosphate <=> Xanthine + 5-Phospho-alpha-D-ribose 1-diphosphate (R02142, EC 2.4.2.8). Catalysed by hypoxanthine phosphoribosyltransferase: hpt.
Xanthosine <=> Xanthine. Xanthosine + Orthophosphate <=> Xanthine + alpha-D-Ribose 1-phosphate (R02297, EC 2.4.2.1). Catalysed by purine-nucleoside phosphorylase: deoD.
Deoxyguanosine <=> Guanine. Deoxyguanosine + Orthophosphate <=> Guanine + 2-Deoxy-D-ribose 1-phosphate (R01969, EC 2.4.2.1). Catalysed by purine-nucleoside phosphorylase: deoD.
Tetrahydrofolate <=> 5,10-Methenyltetrahydrofolate. 5'-Phosphoribosylglycinamide + 5,10-Methenyltetrahydrofolate + H2O <=> 5'-Phosphoribosyl-N-formylglycinamide + Tetrahydrofolate (R04326, EC 2.1.2.2). Catalysed by phosphoribosylglycinamide formyltransferase 1: purN.
Adenosine <=> Adenine. Adenosine + Orthophosphate <=> Adenine + alpha-D-Ribose 1-phosphate (R01561, EC 2.4.2.1). Catalysed by purine-nucleoside phosphorylase: deoD; purine-nucleoside/S-methyl-5'-thioadenosine phosphorylase / adenosine deaminase: pgeF.
dATP <=> dADP. dATP + Pyruvate <=> dADP + Phosphoenolpyruvate (R01138, EC 2.7.1.40). Catalysed by pyruvate kinase: pyk.
Deoxyadenosine <=> Adenine. Deoxyadenosine + Orthophosphate <=> Adenine + 2-Deoxy-D-ribose 1-phosphate (R02557, EC 2.4.2.1). Catalysed by purine-nucleoside phosphorylase: deoD.
dAMP <=> Deoxyadenosine. ATP + Deoxyadenosine <=> ADP + dAMP (R02089, EC 2.7.1.76). Catalysed by deoxyadenosine/deoxycytidine kinase: D3873_00160, D3873_13275.
L-Methionine <=> Methanethiol. L-Methionine + H2O <=> Methanethiol + Ammonia + 2-Oxobutanoate (R00654, EC 4.4.1.11). Catalysed by methionine-gamma-lyase: megL (D3873_08100).
Hypoxanthine <=> Deoxyinosine. Deoxyinosine + Orthophosphate <=> Hypoxanthine + 2-Deoxy-D-ribose 1-phosphate (R02748, EC 2.4.2.1). Catalysed by purine-nucleoside phosphorylase: deoD.
IMP <=> Hypoxanthine. IMP + Diphosphate <=> Hypoxanthine + 5-Phospho-alpha-D-ribose 1-diphosphate (R01132, EC 2.4.2.8). Catalysed by hypoxanthine phosphoribosyltransferase: hpt.
Dimethylallyl diphosphate <=> tRNA containing 6-isopentenyladenosine. Dimethylallyl diphosphate + tRNA adenine <=> Diphosphate + tRNA containing 6-isopentenyladenosine (R01122, EC 2.5.1.75). Catalysed by tRNA dimethylallyltransferase: miaA (D3873_05270).
CMP <=> Cytidine. ATP + Cytidine <=> ADP + CMP (R00513, EC 2.7.1.48). Catalysed by uridine kinase: D3873_07270.
CMP <=> Cytidine. UTP + Cytidine <=> UDP + CMP (R00516). Catalysed by uridine kinase: D3873_07270.
CMP <=> Cytidine. GTP + Cytidine <=> GDP + CMP (R00517, EC 2.7.1.48). Catalysed by uridine kinase: D3873_07270.
CMP <=> Cytidine. dATP + Cytidine <=> dADP + CMP (R01548). Catalysed by uridine kinase: D3873_07270.
CMP <=> Cytidine. dGTP + Cytidine <=> dGDP + CMP (R02091). Catalysed by uridine kinase: D3873_07270.
CMP <=> Cytidine. dCTP + Cytidine <=> dCDP + CMP (R02371). Catalysed by uridine kinase: D3873_07270.
CMP <=> Cytidine. dUTP + Cytidine <=> dUDP + CMP (R02372). Catalysed by uridine kinase: D3873_07270.
D-Lysine <=> 6-Amino-2-oxohexanoate. D-Lysine + 2-Oxo acid <=> 6-Amino-2-oxohexanoate + D-Amino acid (R02851, EC 2.6.1.21). Catalysed by D-alanine transaminase: dat.
L-Serine <=> Dehydroalanine. L-Serine <=> Dehydroalanine + H2O (R00590, EC 4.3.1.17). Catalysed by L-serine dehydratase: sdaAB, sdaAA.
Uroporphyrinogen I <=> Coproporphyrinogen I. Uroporphyrinogen I <=> Coproporphyrinogen I + 4 CO2 (R04972, EC 4.1.1.37). Catalysed by uroporphyrinogen decarboxylase: hemE.
Heme O <=> Heme A. Heme O + H2O + 2 Acceptor <=> Heme A + 2 Reduced acceptor (R07412, EC 1.17.99.9). Catalysed by heme a synthase: D3873_04230.
alpha-D-Ribose 1-phosphate <=> D-Ribose 5-phosphate (R01057, EC 5.4.2.2, 5.4.2.7). Catalysed by phosphoglucomutase: D3873_10090; phosphopentomutase: deoB (D3873_05390).
UMP <=> Uracil. UMP + Diphosphate <=> Uracil + 5-Phospho-alpha-D-ribose 1-diphosphate (R00966, EC 2.4.2.9). Catalysed by uracil phosphoribosyltransferase: D3873_02670; pyrimidine operon attenuation protein / uracil phosphoribosyltransferase: pyrR (D3873_04525).
UMP <=> Uridine. UTP + Uridine <=> UDP + UMP (R00967). Catalysed by uridine kinase: D3873_07270.
UMP <=> Uridine. GTP + Uridine <=> GDP + UMP (R00968, EC 2.7.1.48). Catalysed by uridine kinase: D3873_07270.
UMP <=> Uridine. ITP + Uridine <=> IDP + UMP (R00970). Catalysed by uridine kinase: D3873_07270.
UMP <=> Uridine. dGTP + Uridine <=> dGDP + UMP (R01880). Catalysed by uridine kinase: D3873_07270.
UMP <=> Uridine. dTTP + Uridine <=> dTDP + UMP (R02097). Catalysed by uridine kinase: D3873_07270.
UMP <=> Uridine. dCTP + Uridine <=> dCDP + UMP (R02327). Catalysed by uridine kinase: D3873_07270.
UMP <=> Uridine. dUTP + Uridine <=> dUDP + UMP (R02332). Catalysed by uridine kinase: D3873_07270.
Thiamin diphosphate <=> Thiamin monophosphate. Thiamin diphosphate + H2O <=> Thiamin monophosphate + Orthophosphate (R00615, EC 3.6.1.-). Catalysed by ribosome biogenesis GTPase / thiamine phosphate phosphatase: rsgA.
Inositol 1-phosphate <=> myo-Inositol. Inositol 1-phosphate + H2O <=> myo-Inositol + Orthophosphate (R01185, EC 3.1.3.25). Catalysed by myo-inositol-1(or 4)-monophosphatase: D3873_04180.
2-Polyprenyl-6-methoxy-1,4-benzoquinone <=> 2-Polyprenyl-3-methyl-6-methoxy-1,4-benzoquinone. 2-Polyprenyl-6-methoxy-1,4-benzoquinone + S-Adenosyl-L-methionine <=> 2-Polyprenyl-3-methyl-6-methoxy-1,4-benzoquinone + S-Adenosyl-L-homocysteine (R08774). Catalysed by demethylmenaquinone methyltransferase / 2-methoxy-6-polyprenyl-1,4-benzoquinol methylase: D3873_05620.
UDP-N-acetylmuramoyl-L-alanyl-D-glutamyl-6-carboxy-L-lysyl-D-alanyl-D-alanine <=> Undecaprenyl-diphospho-N-acetylmuramoyl-L-alanyl-D-glutamyl-meso-2,6-diaminopimeloyl-D-alanyl-D-alanine. UDP-N-acetylmuramoyl-L-alanyl-D-glutamyl-6-carboxy-L-lysyl-D-alanyl-D-alanine + di-trans,poly-cis-Undecaprenyl phosphate <=> UMP + Undecaprenyl-diphospho-N-acetylmuramoyl-L-alanyl-D-glutamyl-meso-2,6-diaminopimeloyl-D-alanyl-D-alanine (R05630, EC 2.7.8.13). Catalysed by phospho-N-acetylmuramoyl-pentapeptide-transferase: D3873_04420.
D-Glucuronolactone <=> D-Glucarate. D-Glucuronolactone + NAD+ + 2 H2O <=> D-Glucarate + NADH + H+ (R02957, EC 1.2.1.3). Catalysed by aldehyde dehydrogenase (NAD+): D3873_09685.
Indole-3-acetaldehyde <=> Indole-3-acetate. Indole-3-acetaldehyde + NAD+ + H2O <=> Indole-3-acetate + NADH + H+ (R02678, EC 1.2.1.3). Catalysed by aldehyde dehydrogenase (NAD+): D3873_09685.
L-Formylkynurenine <=> Formylanthranilate. L-Formylkynurenine + H2O <=> Formylanthranilate + L-Alanine (R03936, EC 3.7.1.3). Catalysed by kynureninase: kynU.
Formylanthranilate <=> Anthranilate. Formylanthranilate + H2O <=> Formate + Anthranilate (R00988, EC 3.5.1.9). Catalysed by arylformamidase: kynB.
Anthranilate <=> L-Kynurenine. L-Kynurenine + H2O <=> Anthranilate + L-Alanine (R00987, EC 3.7.1.3). Catalysed by kynureninase: kynU.
3-Hydroxyanthranilate <=> Cinnavalininate. 2 3-Hydroxyanthranilate + 4 Oxygen <=> Cinnavalininate + 2 Superoxide + 2 Hydrogen peroxide + 2 H+ (R02670, EC 1.11.1.21). Catalysed by catalase-peroxidase: katG.
Nicotinate D-ribonucleoside <=> Nicotinate. Nicotinate D-ribonucleoside + Orthophosphate <=> Nicotinate + alpha-D-Ribose 1-phosphate + H+ (R02295, EC 2.4.2.1). Catalysed by purine-nucleoside phosphorylase: deoD.
dGDP <=> dGTP. dGTP + Pyruvate <=> dGDP + Phosphoenolpyruvate (R01858, EC 2.7.1.40). Catalysed by pyruvate kinase: pyk.
L-Alanine <=> Pyruvate. L-Alanine + NAD+ + H2O <=> Pyruvate + Ammonia + NADH + H+ (R00396, EC 1.4.1.1). Catalysed by alanine dehydrogenase: ald (D3873_08020).
L-Alanine <=> D-Alanine (R00401, EC 5.1.1.1). Catalysed by alanine racemase: alr (D3873_11165).
D-Arginine <=> 5-Guanidino-2-oxopentanoate. D-Arginine + 2-Oxo acid <=> 5-Guanidino-2-oxopentanoate + D-Amino acid (R02924, EC 2.6.1.21). Catalysed by D-alanine transaminase: dat.
Indole <=> L-Tryptophan. L-Serine + Indole <=> L-Tryptophan + H2O (R00674, EC 4.2.1.20). Catalysed by tryptophan synthase beta chain: trpB.
Pyridoxamine phosphate <=> Pyridoxamine. ATP + Pyridoxamine <=> ADP + Pyridoxamine phosphate (R02493, EC 2.7.1.35). Catalysed by pyridoxine kinase: D3873_02370.
O-Phospho-L-serine <=> L-Cysteine. O-Phospho-L-serine + Hydrogen sulfide <=> L-Cysteine + Orthophosphate (R07274, EC 2.5.1.47). Catalysed by cysteine synthase: cysK.
Thymidine <=> dTMP. ATP + Thymidine <=> ADP + dTMP (R01567, EC 2.7.1.21). Catalysed by thymidine kinase: D3873_02615.
3-Hydroxypimeloyl-CoA <=> 3-Oxopimeloyl-CoA. 3-Hydroxypimeloyl-CoA + NAD+ <=> 3-Oxopimeloyl-CoA + NADH + H+ (R05305, EC 1.1.1.35). Catalysed by 3-hydroxyacyl-CoA dehydrogenase: D3873_09280.
Propanoate <=> Propanoyl-CoA. ATP + Propanoate + CoA <=> AMP + Diphosphate + Propanoyl-CoA (R00925, EC 6.2.1.1). Catalysed by acetyl-CoA synthetase: D3873_08070, acsA.
D-Tagatose 6-phosphate <=> D-Tagatose 1,6-bisphosphate. D-Tagatose 6-phosphate + ATP <=> D-Tagatose 1,6-bisphosphate + ADP (R03236, EC 2.7.1.11). Catalysed by 6-phosphofructokinase 1: pfkA.
D-Tagatose 6-phosphate <=> D-Tagatose 1,6-bisphosphate. CTP + D-Tagatose 6-phosphate <=> CDP + D-Tagatose 1,6-bisphosphate (R03237, EC 2.7.1.11). Catalysed by 6-phosphofructokinase 1: pfkA.
D-Tagatose 6-phosphate <=> D-Tagatose 1,6-bisphosphate. UTP + D-Tagatose 6-phosphate <=> UDP + D-Tagatose 1,6-bisphosphate (R03238, EC 2.7.1.11). Catalysed by 6-phosphofructokinase 1: pfkA.
D-Tagatose 6-phosphate <=> D-Tagatose 1,6-bisphosphate. ITP + D-Tagatose 6-phosphate <=> IDP + D-Tagatose 1,6-bisphosphate (R03239, EC 2.7.1.11). Catalysed by 6-phosphofructokinase 1: pfkA.
myo-Inositol 4-phosphate <=> myo-Inositol. myo-Inositol 4-phosphate + H2O <=> myo-Inositol + Orthophosphate (R01186, EC 3.1.3.25). Catalysed by myo-inositol-1(or 4)-monophosphatase: D3873_04180.
4-Aminobutyraldehyde <=> 4-Aminobutanoate. 4-Aminobutyraldehyde + NADP+ + H2O <=> 4-Aminobutanoate + NADPH + H+ (R01986, EC 1.2.1.3). Catalysed by aldehyde dehydrogenase (NAD+): D3873_09685.
4-Aminobutyraldehyde <=> 4-Aminobutanoate. 4-Aminobutyraldehyde + NAD+ + H2O <=> 4-Aminobutanoate + NADH + H+ (R02549, EC 1.2.1.3). Catalysed by aldehyde dehydrogenase (NAD+): D3873_09685.
5-Hydroxy-N-formylkynurenine <=> 5-Hydroxykynurenine. 5-Hydroxy-N-formylkynurenine + H2O <=> 5-Hydroxykynurenine + Formate (R04911, EC 3.5.1.9). Catalysed by arylformamidase: kynB.
L-Glutamate 5-semialdehyde <=> L-Glutamate. L-Glutamate 5-semialdehyde + NAD+ + H2O <=> L-Glutamate + NADH + H+ (R00245, EC 1.2.1.88). Catalysed by 1-pyrroline-5-carboxylate dehydrogenase: pruA.
sn-Glycerol 3-phosphate <=> Glycerol. ATP + Glycerol <=> ADP + sn-Glycerol 3-phosphate (R00847, EC 2.7.1.30). Catalysed by glycerol kinase: glpK (D3873_05255).
CDP-diacylglycerol <=> Phosphatidylglycerophosphate. CDP-diacylglycerol + sn-Glycerol 3-phosphate <=> CMP + Phosphatidylglycerophosphate (R01801, EC 2.7.8.5). Catalysed by CDP-diacylglycerol---glycerol-3-phosphate 3-phosphatidyltransferase: pgsA (D3873_05190).
Cardiolipin <=> Phosphatidylglycerol. 2 Phosphatidylglycerol <=> Cardiolipin + Glycerol (R07390, EC 2.7.8.-). Catalysed by cardiolipin synthase A/B: cls (D3873_11245).
D-Ornithine <=> 5-Amino-2-oxopentanoic acid. D-Ornithine + 2-Oxo acid <=> 5-Amino-2-oxopentanoic acid + D-Amino acid (R02459, EC 2.6.1.21). Catalysed by D-alanine transaminase: dat.
L-Asparagine <=> L-Aspartate. L-Asparagine + H2O <=> L-Aspartate + Ammonia (R00485, EC 3.5.1.1). Catalysed by L-asparaginase: D3873_05535.
L-Asparagine <=> L-Aspartate. ATP + L-Aspartate + L-Glutamine + H2O <=> AMP + Diphosphate + L-Asparagine + L-Glutamate (R00578, EC 6.3.5.4). Catalysed by asparagine synthase (glutamine-hydrolysing): asnB (D3873_10885).
Acyl-[acyl-carrier protein] <=> trans-2,3-Dehydroacyl-[acyl-carrier protein]. Acyl-[acyl-carrier protein] + NADP+ <=> trans-2,3-Dehydroacyl-[acyl-carrier protein] + NADPH + H+ (R01404, EC 1.3.1.10, 1.3.1.104). Catalysed by enoyl-[acyl-carrier protein] reductase I: fabI; enoyl-[acyl-carrier protein] reductase III: fabL.
Deoxycytidine <=> dCMP. ATP + Deoxycytidine <=> ADP + dCMP (R01666, EC 2.7.1.74). Catalysed by deoxyadenosine/deoxycytidine kinase: D3873_00160, D3873_13275.
Butanoylphosphate <=> Butanoic acid. ATP + Butanoic acid <=> ADP + Butanoylphosphate (R01688, EC 2.7.2.7). Catalysed by butyrate kinase: D3873_06375.
Imidazole-4-acetaldehyde <=> Imidazole-4-acetate. Imidazole-4-acetaldehyde + NAD+ + H2O <=> Imidazole-4-acetate + NADH + H+ (R04065, EC 1.2.1.3). Catalysed by aldehyde dehydrogenase (NAD+): D3873_09685.
Nicotinamide-beta-riboside <=> Nicotinamide. Nicotinamide-beta-riboside + Orthophosphate <=> Nicotinamide + alpha-D-Ribose 1-phosphate (R02294, EC 2.4.2.1). Catalysed by purine-nucleoside phosphorylase: deoD.
Deoxyuridine <=> dUMP. ATP + Deoxyuridine <=> ADP + dUMP (R02099, EC 2.7.1.21). Catalysed by thymidine kinase: D3873_02615.
Deoxyuridine <=> Uracil. Deoxyuridine + Orthophosphate <=> Uracil + 2-Deoxy-D-ribose 1-phosphate (R02484, EC 2.4.2.1). Catalysed by purine-nucleoside phosphorylase: deoD.
2-Deoxy-D-ribose 1-phosphate <=> 2-Deoxy-D-ribose 5-phosphate (R02749, EC 5.4.2.7). Catalysed by phosphopentomutase: deoB.
2-Deoxy-D-ribose 5-phosphate <=> D-Glyceraldehyde 3-phosphate. 2-Deoxy-D-ribose 5-phosphate <=> D-Glyceraldehyde 3-phosphate + Acetaldehyde (R01066, EC 4.1.2.4). Catalysed by deoxyribose-phosphate aldolase: deoC (D3873_06875).
3-Oxoacyl-[acyl-carrier protein] <=> (3R)-3-Hydroxyacyl-[acyl-carrier protein]. (3R)-3-Hydroxyacyl-[acyl-carrier protein] + NADP+ <=> 3-Oxoacyl-[acyl-carrier protein] + NADPH + H+ (R02767, EC 1.1.1.100). Catalysed by 3-oxoacyl-[acyl-carrier protein] reductase: fabG, D3873_05175, D3873_12100, D3873_12820.
(3R)-3-Hydroxyacyl-[acyl-carrier protein] <=> trans-2,3-Dehydroacyl-[acyl-carrier protein]. (3R)-3-Hydroxyacyl-[acyl-carrier protein] <=> trans-2,3-Dehydroacyl-[acyl-carrier protein] + H2O (R10208, EC 4.2.1.59). Catalysed by 3-hydroxyacyl-[acyl-carrier-protein] dehydratase: fabZ.
UDP-N-acetylmuramoyl-L-alanyl-D-glutamate <=> UDP-N-acetylmuramoyl-L-alanyl-gamma-D-glutamyl-L-lysine. ATP + UDP-N-acetylmuramoyl-L-alanyl-D-glutamate + L-Lysine <=> ADP + Orthophosphate + UDP-N-acetylmuramoyl-L-alanyl-gamma-D-glutamyl-L-lysine (R02786, EC 6.3.2.7). Catalysed by UDP-N-acetylmuramoyl-L-alanyl-D-glutamate-L-lysine ligase: D3873_03840.
UDPMurNAc(oyl-L-Ala-D-gamma-Glu-L-Lys-D-Ala-D-Ala) <=> MurAc(oyl-L-Ala-D-gamma-Glu-L-Lys-D-Ala-D-Ala)-diphospho-undecaprenol. UDPMurNAc(oyl-L-Ala-D-gamma-Glu-L-Lys-D-Ala-D-Ala) + di-trans,poly-cis-Undecaprenyl phosphate <=> UMP + MurAc(oyl-L-Ala-D-gamma-Glu-L-Lys-D-Ala-D-Ala)-diphospho-undecaprenol (R05629, EC 2.7.8.13). Catalysed by phospho-N-acetylmuramoyl-pentapeptide-transferase: D3873_04420.
4-Trimethylammoniobutanal <=> 4-Trimethylammoniobutanoate. 4-Trimethylammoniobutanal + NAD+ + H2O <=> 4-Trimethylammoniobutanoate + NADH + H+ (R03283, EC 1.2.1.3). Catalysed by aldehyde dehydrogenase (NAD+): D3873_09685.
2',3'-Cyclic AMP <=> 3'-AMP. 2',3'-Cyclic AMP + H2O <=> 3'-AMP (R03537, EC 3.1.4.16). Catalysed by 2',3'-cyclic-nucleotide 2'-phosphodiesterase / 3'-nucleotidase: D3873_03040.
3'-AMP <=> Adenosine. 3'-AMP + H2O <=> Adenosine + Orthophosphate (R01562, EC 3.1.3.6). Catalysed by 2',3'-cyclic-nucleotide 2'-phosphodiesterase / 3'-nucleotidase: D3873_03040.
2',3'-Cyclic UMP <=> 3'-UMP. 2',3'-Cyclic UMP + H2O <=> 3'-UMP (R03538, EC 3.1.4.16). Catalysed by 2',3'-cyclic-nucleotide 2'-phosphodiesterase / 3'-nucleotidase: D3873_03040.
3'-UMP <=> Uridine. 3'-UMP + H2O <=> Uridine + Orthophosphate (R01877, EC 3.1.3.6). Catalysed by 2',3'-cyclic-nucleotide 2'-phosphodiesterase / 3'-nucleotidase: D3873_03040.
Carbamate <=> Carbamoyl phosphate. ATP + Carbamate <=> ADP + Carbamoyl phosphate (R01395, EC 6.3.5.5). Catalysed by carbamoyl-phosphate synthase small subunit: D3873_04545.
D-Allose 6-phosphate <=> D-Allulose 6-phosphate (R09030, EC 5.3.1.6). Catalysed by ribose 5-phosphate isomerase B: rpiB.
Glutaminyl-tRNA <=> L-Glutamyl-tRNA(Gln). Glutaminyl-tRNA + L-Glutamate + Orthophosphate + ADP <=> L-Glutamyl-tRNA(Gln) + L-Glutamine + ATP + H2O (R03905, EC 6.3.5.7). Catalysed by aspartyl-tRNA(Asn)/glutamyl-tRNA(Gln) amidotransferase subunit A: gatA (D3873_10715); aspartyl-tRNA(Asn)/glutamyl-tRNA(Gln) amidotransferase subunit B: gatB (D3873_10710); aspartyl-tRNA(Asn)/glutamyl-tRNA(Gln) amidotransferase subunit C: gatC (D3873_10720).
2',3'-Cyclic CMP <=> 3'-CMP. 2',3'-Cyclic CMP + H2O <=> 3'-CMP (R03929, EC 3.1.4.16). Catalysed by 2',3'-cyclic-nucleotide 2'-phosphodiesterase / 3'-nucleotidase: D3873_03040.
3'-CMP <=> Cytidine. 3'-CMP + H2O <=> Cytidine + Orthophosphate (R02370, EC 3.1.3.6). Catalysed by 2',3'-cyclic-nucleotide 2'-phosphodiesterase / 3'-nucleotidase: D3873_03040.
2-Methylbut-2-enoyl-CoA <=> (S)-2-Methylbutanoyl-CoA. (S)-2-Methylbutanoyl-CoA + Acceptor <=> 2-Methylbut-2-enoyl-CoA + Reduced acceptor (R03172, EC 1.3.8.1, 1.3.8.7). Catalysed by butyryl-CoA dehydrogenase: D3873_02540; acyl-CoA dehydrogenase: D3873_01805.
5-Hydroxyindoleacetaldehyde <=> 5-Hydroxyindoleacetate. 5-Hydroxyindoleacetaldehyde + NAD+ + H2O <=> 5-Hydroxyindoleacetate + H+ + NADH (R04903, EC 1.2.1.3). Catalysed by aldehyde dehydrogenase (NAD+): D3873_09685.
L-Selenomethionine <=> Methaneselenol. L-Selenomethionine + H2O <=> Methaneselenol + Ammonia + 2-Oxobutanoate (R04770, EC 4.4.1.11). Catalysed by methionine-gamma-lyase: megL.
2',3'-Cyclic GMP <=> Guanosine 3'-phosphate. 2',3'-Cyclic GMP + H2O <=> Guanosine 3'-phosphate (R05135, EC 3.1.4.16). Catalysed by 2',3'-cyclic-nucleotide 2'-phosphodiesterase / 3'-nucleotidase: D3873_03040.
Guanosine 3'-phosphate <=> Guanosine. Guanosine 3'-phosphate + H2O <=> Guanosine + Orthophosphate (R02148, EC 3.1.3.6). Catalysed by 2',3'-cyclic-nucleotide 2'-phosphodiesterase / 3'-nucleotidase: D3873_03040.
trans-3-Chloroacrylic acid <=> trans-3-Chloroallyl aldehyde. trans-3-Chloroallyl aldehyde + H2O <=> trans-3-Chloroacrylic acid + 2 H+ (R05237, EC 1.2.1.3). Catalysed by aldehyde dehydrogenase (NAD+): D3873_09685.
cis-3-Chloroacrylic acid <=> cis-3-Chloroallyl aldehyde. cis-3-Chloroallyl aldehyde + H2O <=> cis-3-Chloroacrylic acid + 2 H+ (R05238, EC 1.2.1.3). Catalysed by aldehyde dehydrogenase (NAD+): D3873_09685.
Chloroacetic acid <=> Chloroacetaldehyde. Chloroacetaldehyde + NAD+ + H2O <=> Chloroacetic acid + NADH + H+ (R05286, EC 1.2.1.3). Catalysed by aldehyde dehydrogenase (NAD+): D3873_09685.
Chloroacetic acid <=> Glycolate. Chloroacetic acid + H2O <=> Glycolate + Hydrochloric acid (R05287, EC 3.8.1.2). Catalysed by 2-haloacid dehalogenase: D3873_11915.
(R)-Lipoate <=> Lipoyl-AMP. ATP + (R)-Lipoate <=> Diphosphate + Lipoyl-AMP (R07770, EC 6.3.1.20). Catalysed by lipoate---protein ligase: D3873_09850.
(R)-Lipoate <=> Enzyme N6-(lipoyl)lysine. ATP + (R)-Lipoate + [Lipoyl-carrier protein]-L-lysine <=> Protein N6-(lipoyl)lysine + AMP + Diphosphate (R11143, EC 6.3.1.20). Catalysed by lipoate---protein ligase: D3873_09850.
Acyl-[acyl-carrier protein] <=> Acyl phosphate. Acyl-[acyl-carrier protein] + Orthophosphate <=> Acyl phosphate + Acyl-carrier protein (R12240, EC 2.3.1.274). Catalysed by phosphate acyltransferase: plsX (D3873_04680).
(R)-Lipoate <=> Lipoylprotein. ATP + (R)-Lipoate + Glycine cleavage system H <=> Lipoylprotein + AMP + Diphosphate (R12433, EC 6.3.1.20). Catalysed by lipoate---protein ligase: D3873_09850.
Dihydrolipoate <=> Dihydrolipoyl-AMP. ATP + Dihydrolipoate <=> Dihydrolipoyl-AMP + Diphosphate (R12434). Catalysed by lipoate---protein ligase: D3873_09850.
Acyl-[acyl-carrier protein] + Malonyl-[acyl-carrier protein] <=> 3-Oxoacyl-[acyl-carrier protein] + CO2 + Acyl-carrier protein (R02768, EC 2.3.1.179). Catalysed by 3-oxoacyl-[acyl-carrier-protein] synthase II: fabF.

[Other genes on the map]
atpB (D3873_02700): F-type H+-transporting ATPase subunit a [K02108]
atpF (D3873_02710): F-type H+-transporting ATPase subunit b [K02109]
atpD (D3873_02730): F-type H+/Na+-transporting ATPase subunit beta [K02112; EC 7.1.2.2, 7.2.2.1]
D3873_01185: cytochrome B5 [K02275; EC 7.1.1.9]
ctaF (D3873_04255): cytochrome c oxidase subunit IV [K02277; EC 7.1.1.9]
D3873_05795: PBP1A family penicillin-binding protein [K05366; EC 2.4.99.28, 3.4.16.4]
dacB (D3873_01615): serine-type D-Ala-D-Ala carboxypeptidase/endopeptidase (penicillin-binding protein 4) [K07259; EC 3.4.16.4, 3.4.21.-]
D3873_11250: D-alanyl-D-alanine carboxypeptidase family protein [K07260; EC 3.4.17.14]
D3873_04410: penicillin-binding protein [K08724]

[Modules complete in this genome]
Cysteine biosynthesis, serine => cysteine (M00021)
Shikimate pathway, phosphoenolpyruvate + erythrose-4P => chorismate (M00022)
Histidine biosynthesis, PRPP => histidine (M00026)
De novo purine biosynthesis, PRPP + glutamine => IMP (M00048)
beta-Oxidation, acyl-CoA synthesis (M00086)
Histidine degradation, histidine => N-formiminoglutamate => glutamate (M00045)
Citrate cycle, first carbon oxidation, oxaloacetate => 2-oxoglutarate (M00010)
Citrate cycle, second carbon oxidation, 2-oxoglutarate => oxaloacetate (M00011)
Glycolysis, core module involving three-carbon compounds (M00002)
Gluconeogenesis, oxaloacetate => fructose-6P (M00003)
Glycolysis (Embden-Meyerhof pathway), glucose => pyruvate (M00001)
Lysine biosynthesis, acetyl-DAP pathway, aspartate => lysine (M00525)
Pentose phosphate pathway, non-oxidative phase, fructose-6P => ribose-5P (M00007)
Coenzyme A biosynthesis, pantothenate => CoA (M00120)
Cytochrome c oxidase, prokaryotes (M00155)
UDP-Glc biosynthesis, Glc => UDP-Glc (M00549)
F-type ATPase, prokaryotes and chloroplasts (M00157)
Phosphate acetyltransferase-acetate kinase pathway, acetyl-CoA => acetate (M00579)
Fatty acid biosynthesis, initiation (M00082)
Fatty acid biosynthesis, elongation (M00083)
beta-Oxidation (M00087)
Phosphatidylethanolamine (PE) biosynthesis, PA => PS => PE (M00093)
Lipoic acid biosynthesis, animals and bacteria, octanoyl-ACP => dihydrolipoyl-H => dihydrolipoyl-E2 (M00883)
Proline metabolism (M00972)
UDP-GlcNAc biosynthesis, prokaryotes, Fru-6P => UDP-GlcNAc (M00909)
UDP-MurNAc biosynthesis, Fru-6P => UDP-MurNAc (M00995)
PreQ1 biosynthesis, GTP => 7-Aminomethyl-7-deazaguanine (M00988)
UDP-ManNAcA biosynthesis, UDP-GlcNAc => UDP-ManNAcA (M01014)

[Related pathways]
Glycolysis / Gluconeogenesis; Citrate cycle (TCA cycle); Pentose phosphate pathway; Pentose and glucuronate interconversions; Fructose and mannose metabolism; Galactose metabolism; Fatty acid biosynthesis; Fatty acid degradation; Steroid biosynthesis; Ubiquinone and other terpenoid-quinone biosynthesis; Oxidative phosphorylation; Arginine biosynthesis; Purine metabolism; Pyrimidine metabolism; Alanine, aspartate and glutamate metabolism; Glycine, serine and threonine metabolism; Monobactam biosynthesis; Cysteine and methionine metabolism; Valine, leucine and isoleucine degradation; Valine, leucine and isoleucine biosynthesis; Lysine biosynthesis; Lysine degradation; Arginine and proline metabolism; Histidine metabolism; Tyrosine metabolism; Phenylalanine metabolism; Chlorocyclohexane and chlorobenzene degradation; Benzoate degradation; Tryptophan metabolism; Phenylalanine, tyrosine and tryptophan biosynthesis; Novobiocin biosynthesis; beta-Alanine metabolism; Taurine and hypotaurine metabolism; Selenocompound metabolism; Cyanoamino acid metabolism; D-Amino acid metabolism; Glutathione metabolism; Starch and sucrose metabolism; Amino sugar and nucleotide sugar metabolism; Streptomycin biosynthesis; O-Antigen nucleotide sugar biosynthesis; O-Antigen repeat unit biosynthesis; Exopolysaccharide biosynthesis; Peptidoglycan biosynthesis; Teichoic acid biosynthesis; Glycerolipid metabolism; Inositol phosphate metabolism; Glycerophospholipid metabolism; alpha-Linolenic acid metabolism; Pyruvate metabolism; Xylene degradation; Chloroalkane and chloroalkene degradation; Glyoxylate and dicarboxylate metabolism; Propanoate metabolism; Butanoate metabolism; One carbon pool by folate; Methane metabolism; Carbon fixation by Calvin cycle; Other carbon fixation pathways; Thiamine metabolism; Riboflavin metabolism; Vitamin B6 metabolism; Nicotinate and nicotinamide metabolism; Pantothenate and CoA biosynthesis; Biotin metabolism; Lipoic acid metabolism; Folate biosynthesis; Porphyrin metabolism; Terpenoid backbone biosynthesis; Pinene, camphor and geraniol degradation; Sesquiterpenoid and triterpenoid biosynthesis; Nitrogen metabolism; Sulfur metabolism; Biosynthesis of various plant secondary metabolites; Biosynthesis of type II polyketide products
